One subsystem of mcadre_results (LewisLabUCSD/iCHO3K), a genome-scale metabolic model of Homo sapiens: 4 reactions and 3 genes.

1. Itaconate--CoA ligase (GDP-forming), mitochondrial, EC 6.2.1.4
   CoA + GTP + Itaconate <-> GDP + Itaconyl-CoA + Phosphate  (mitochondrion)
   Genes: SUCLG1 and SUCLG2

2. Itaconate--CoA ligase (ADP-forming), mitochondrial, EC 6.2.1.5
   ATP + CoA + Itaconate <-> ADP + Itaconyl-CoA + Phosphate  (mitochondrion)
   Genes: SUCLG1 and SUCLA2

3. mesaconate--CoA ligase (ADP-forming), mitochondrial
   ATP + CoA + Mesaconate <-> ADP + Mesaconyl-CoA + Phosphate  (mitochondrion)
   Genes: SUCLG1 and SUCLA2

4. mesaconate--CoA ligase (GDP-forming)
   CoA + GTP + Mesaconate <-> GDP + Mesaconyl-CoA + Phosphate  (mitochondrion)
   Genes: SUCLG1 and SUCLG2

Subsystem: C5-Branched dibasic acid metabolism